359787.11 (emmamglass/PATHGENN): Thiamine metabolism
Organism: Staphylococcus aureus subsp. aureus JH1
9 reactions and 12 genes.
The model file names no subsystems; reactions are grouped by the subsystem or pathway that their identifiers have in BiGG, VMH, KEGG or MetaCyc, so a group may be only a fragment of its pathway.
Identifiers like sau:SA1896 are KEGG genes, often of other species, which seem to stand in for this genome's matching genes.

reaction | equation | compartment | EC | gene rule | PMID
Hydroxymethylpyrimidine Kinase (Phosphorylating) | Toxopyrimidine + ATP <-> ADP + H+ + 4-Amino-5-phosphomethyl-2-methylpyrimidine | cytosol | 2.7.1.49 | sau:SA1896 or vhr:AL538_20305 | -
Hydroxymethylpyrimidine Phosphokinase | 4-Amino-5-phosphomethyl-2-methylpyrimidine + ATP <-> ADP + 4-Amino-2-methyl-5-diphosphomethylpyrimidine | cytosol | 2.7.4.7 | sau:SA1896 or vhr:AL538_20305 | -
Tmp-Ppase | 4-Methyl-5--2-phosphoethyl-thiazole + 4-Amino-2-methyl-5-diphosphomethylpyrimidine + H+ <-> Thiamine phosphate + PPi | cytosol | 2.5.1.3 | sau:SA1894 | -
Rxnqt-4191.D | H2O + Thiamine phosphate -> Thiamin + Phosphate + H+ | cytosol | 3.1.3.-, 3.1.3.100, 3.1.3.2 | psuu:Psuf_007680 or sau:SA1064 or sau:SA2420 or mle:ML0791 or llm:llmg_1854 | -
Thiamine Pyrophosphokinase | ATP + Thiamin <-> AMP + TPP + H+ | cytosol | 2.7.6.2 | sau:SA1066 | -
Thiamin Diphosphate Phosphohydrolase | H2O + TPP <-> Phosphate + H+ + Thiamine phosphate | cytosol | 3.6.1.15 | psuu:Psuf_007680 or sau:SA1064 or mle:ML0791 | -
ATP:thiamine phosphotransferase | ADP + Thiamine phosphate -> ATP + Thiamin | cytosol | 2.7.1.89 | ooi:A6A10_01560 | -
Thiamin Hydrolase | 4-Methyl-5--2-hydroxyethyl-thiazole + Toxopyrimidine -> H2O + Thiamin | cytosol | 3.5.99.2 | sau:SA1897 | -
Hydroxyethylthiazole Kinase | ATP + 4-Methyl-5--2-hydroxyethyl-thiazole <-> ADP + H+ + 4-Methyl-5--2-phosphoethyl-thiazole | cytosol | 2.7.1.50 | saut:SAI1T1_2015420 | -